Pantothenate and CoA biosynthesis in an organism or community that the file does not name
Subsystem of 1496.5988.PATRIC.KEGGprot.bhi (csbl/cdifficile_diet_interactions), a genome-scale metabolic model of an organism or community that the file does not name. It holds 13 reactions and 13 genes.
The model file names no subsystems; reactions are grouped by the subsystem or pathway that their identifiers have in BiGG, VMH, KEGG or MetaCyc, so a group may be only a fragment of its pathway.
The model names genes by KEGG entries, such as cdc:CD196_3346. These are probably homologs, not this organism's own genes.

1. ATP:pantothenate 4'-phosphotransferase, EC 2.7.1.33, 2.7.1.34
   Pantetheine + ATP <=> Phosphopantetheine + ADP + H+  (cytosol)
   Genes: cdc:CD196_3346

2. Pantetheine-Phosphate Adenylyltransferase, EC 2.7.7.3
   ATP + Phosphopantetheine => Dephospho-CoA + PPi  (cytosol)
   Genes: cdf:CD630_25580

3. Dephospho-Coa Kinase, EC 2.7.1.24
   ATP + Dephospho-CoA => ADP + CoA + H+  (cytosol)
   Genes: svi:Svir_25920 or cdf:CD630_11290

4. ATP:pantothenate 4'-phosphotransferase, EC 2.7.1.33
   PAN + ATP <=> 4-phosphopantothenate + ADP + H+  (cytosol)
   Genes: cdc:CD196_3346

5. (R)-4'-Phosphopantothenate:L-Cysteine Ligase, EC 6.3.2.5
   4-phosphopantothenate + CTP + L-Cysteine => PPi + CMP + 2 H+ + (R)-4'-Phosphopantothenoyl-L-cysteine  (cytosol)
   Genes: gac:GACE_1883 or cdf:CD630_25870

6. ATP:pantothenate 4'-phosphotransferase, EC 2.7.1.33
   N-Pantothenoylcysteine + ATP <=> (R)-4'-Phosphopantothenoyl-L-cysteine + ADP + H+  (cytosol)
   Genes: cdc:CD196_3346

7. N-[(R)-4'-Phosphopantothenoyl]-L-cysteine carboxy-lyase, EC 4.1.1.36
   (R)-4'-Phosphopantothenoyl-L-cysteine + H+ => CO2 + Phosphopantetheine  (cytosol)
   Genes: gac:GACE_1883 or cdf:CD630_25870

8. Acetolactate Synthase, EC 2.2.1.6
   2 Pyruvate + H+ => CO2 + ALCTT  (cytosol)
   Genes: cdf:CD630_15660

9. 2,3-Dihydroxy-3-Methylbutanoate:Nadp+ Oxidoreductase (Isomerizing), EC 1.1.1.86
   ALCTT + NADPH + H+ <=> 2,3-Dihydroxy-isovalerate + NADP  (cytosol)
   Genes: cdc:CD196_1436

10. 2,3-Dihydroxy-3-methylbutanoate hydro-lyase, EC 4.2.1.9
   2,3-Dihydroxy-isovalerate => H2O + 3-Methyl-2-oxobutanoate  (cytosol)
   Genes: cdc:CD196_1884

11. 3-CH3-2-OXOBUTANOATE-OH-CH3-XFER-RXN, EC 2.1.2.11
   H2O + 3-Methyl-2-oxobutanoate + 5-10-Methylenetetrahydrofolate <=> Tetrahydrofolate + 2-Dehydropantoate  (cytosol)
   Genes: cdf:CD630_15130

12. (R)-Pantoate:NADP+ 2-oxidoreductase, EC 1.1.1.169
   Pantoate + NADP <=> 2-Dehydropantoate + NADPH + H+  (cytosol)
   Genes: cdf:CD630_01880

13. CoA:apo-[acyl-carrier-protein] pantetheinephosphotransferase, EC 2.7.8.-, 2.7.8.7
   apo-ACP + CoA <=> Adenosine 3-5-bisphosphate + ACP  (cytosol)
   Genes: cdf:CD630_34660 or ahg:AHOG_18560